BiGGr 562_22334, a genome-scale metabolic model of Escherichia coli (genome 562.22334): subsystems with one or two reactions
The model file names no subsystems; reactions are grouped by the subsystem or pathway that their identifiers have in BiGG, VMH, KEGG or MetaCyc, so a group may be only a fragment of its pathway.

1. inorganic diphosphatase
   H2O + diphosphate(3-) => hydron + 2 phosphate  (cytosol)
   Genes: ECAIKINI_01579 or ECAIKINI_01337 or ECAIKINI_03181
Subsystem: Inorganic polyphosphates metabolism

1. malate dehydrogenase, EC 1.1.1.299, 1.1.1.37
   (S)-malate(2-) + NAD(1-) <=> hydron + NADH(2-) + oxaloacetate(2-)  (cytosol)
   Genes: ECAIKINI_02117
Subsystem: Vitamins & Cofactor Biosynthesis

1. NAD diphosphatase, EC 3.6.1.22, 3.6.1.9
   H2O + NAD(1-) => adenosine 5'-monophosphate(2-) + 2 hydron + NMN(-)  (cytosol)
   Genes: ECAIKINI_02942 or ECAIKINI_01253
Subsystem: Nicotinate and nicotinamide metabolism

1. UDP-N-acetylglucosamine 1-carboxyvinyltransferase
   phosphonatoenolpyruvate + UDP-N-acetyl-alpha-D-glucosamine(2-) => phosphate + UDP-N-acetyl-3-O-(1-carboxylatovinyl)-alpha-D-glucosamine(3-)  (cytosol)
   Genes: ECAIKINI_02072
Subsystem: Cell Wall/Membrane/Envelope Metabolism

1. 6-hydroxymethyl-dihydropterin pyrophosphokinase
   2-amino-6-(hydroxymethyl)-7,8-dihydropteridin-4-ol + ATP(4-) => (2-amino-4-hydroxy-7,8-dihydropteridin-6-yl)methyl diphosphate(3-) + adenosine 5'-monophosphate(2-) + hydron  (cytosol)
   Genes: ECAIKINI_03472
Subsystem: Folate biosynthesis

1. uricase, EC 1.7.3.3
   2 H2O + dioxygen + 7H-purine-2,6,8-triol => 1-(5-hydroxy-2-oxo-2,3-dihydroimidazol-4-yl)urea + CO2 + hydrogen peroxide  (cytosol)
Subsystem: Nucleotides and nucleic acids

1. Phosphofructokinase
   ATP(4-) + D-tagatopyranose 1-phosphate(2-) => ADP(3-) + hydron + D-tagatofuranose 1,6-bisphosphate(4-)  (cytosol)
   Genes: ECAIKINI_02857
Subsystem: Carbohydrate Metabolism

1. aspartate carbamoyltransferase, EC 2.1.3.2
   L-aspartate(1-) + carbamoyl phosphate(2-) => N-carbamoyl-L-aspartate(2-) + hydron + phosphate  (cytosol)
   Genes: (ECAIKINI_03198 and ECAIKINI_03199) or ECAIKINI_03199
Subsystem: Pyrimidine metabolism

1. threonine synthase
   H2O + O-phosphonato-L-homoserine(2-) => phosphate + L-threonine zwitterion  (cytosol)
   Genes: ECAIKINI_03330
2. histidinol-phosphatase
   H2O + L-histidinol phosphate(1-) => L-histidinol(1+) + phosphate  (cytosol)
   Genes: ECAIKINI_00830
Subsystem: Amino Acid Metabolism

1. betaine-aldehyde dehydrogenase, EC 1.2.1.8
   betaine aldehyde + H2O + NAD(1-) => glycine betaine + 2 hydron + NADH(2-)  (cytosol)
   Genes: ECAIKINI_03666
Subsystem: Glycine, serine and threonine metabolism

1. betaine-aldehyde dehydrogenase, EC 1.2.1.8
   betaine aldehyde + H2O + NADP(3-) => glycine betaine + 2 hydron + NADPH(4-)  (cytosol)
   Genes: ECAIKINI_03666
Subsystem: Alternate Carbon and Nitrogen source, Amines and Polyamines Metabolism

1. a-galactosidase (melibiose), EC 3.2.1.20, 3.2.1.22
   H2O + melibiose => alpha-D-galactose + D-glucopyranose  (cytosol)
   Genes: ECAIKINI_03075
Subsystem: Galactose metabolism

1. phosphoribosyl-AMP cyclohydrolase, EC 3.5.4.19
   H2O + 1-(5-phosphonato-beta-D-ribosyl)-5'-AMP(4-) => 1-(5-phospho-beta-D-ribosyl)-5-[(5-phospho-beta-D-ribosylamino)methylideneamino]imidazole-4-carboxamide(4-)  (cytosol)
   Genes: ECAIKINI_00834
Subsystem: Amino acids and related molecules

1. catalase, EC 1.11.1.21, 1.11.1.6
   2 hydrogen peroxide => 2 H2O + dioxygen  (cytosol)
   Genes: ECAIKINI_00556 or ECAIKINI_02887
Subsystem: ROS Detoxification

1. choline dehydrogenase, EC 1.1.1, 1.1.1.1
   choline + NAD(1-) => betaine aldehyde + hydron + NADH(2-)  (cytosol)
   Genes: ECAIKINI_03665
Subsystem: Other Amino Acid Metabolism

1. gluconokinase, EC 2.7.1.12
   ATP(4-) + D-gluconate => 6-phosphonatooxy-D-gluconate + ADP(3-) + hydron  (cytosol)
   Genes: ECAIKINI_02304
2. tartronate semialdehyde reductase, EC 1.1.1, 1.1.1.60
   2-hydroxy-3-oxopropanoate + hydron + NADH(2-) <=> D-glycerate + NAD(1-)  (cytosol)
   Genes: ECAIKINI_03868 or ECAIKINI_02007
Subsystem: Carbohydrates and related molecules

1. Trans-aconitate methyltransferase, EC 2.1.1.144
   trans-aconitate(3-) + (S)-S-adenosyl-L-methionine => (2E)-3-(methoxycarbonyl)pent-2-enedioate(2-) + S-adenosyl-L-homocysteine zwitterion  (cytosol)
   Genes: ECAIKINI_00328
2. aconitate isomerase (spontaneous), EC 5.3.3.7
   trans-aconitate(3-) <=> cis-aconitate(3-)  (cytosol)
   Genes: none (spontaneous)
Subsystem: Alternate Carbon

1. ATP maintenance requirement, EC 3.6.1.15, 3.6.1.3, 3.6.1.5
   ATP(4-) + H2O => ADP(3-) + hydron + phosphate  (cytosol)
Subsystem: Biomass and maintenance functions

1. 3-oxoadipyl-CoA thiolase, EC 2.3.1.16, 2.3.1.174
   coenzyme A(4-) + 3-oxoadipyl-CoA(5-) => acetyl-CoA(4-) + succinyl-CoA(5-)  (cytosol)
   Genes: ECAIKINI_00208
Subsystem: Benzoate degradation

1. glutathione peridoxase, EC 1.11.1.9
   2 glutathionate(1-) + hydrogen peroxide => glutathione disulfide(2-) + 2 H2O  (cytosol)
   Genes: ECAIKINI_00535
Subsystem: Glutathione metabolism

1. Pyridoxine:NADP+4-oxidoreductase, EC 1.1.1.65
   NADP(3-) + pyridoxine => hydron + NADPH(4-) + pyridoxal  (cytosol)
   Genes: ECAIKINI_00212
Subsystem: Vitamin B6 metabolism